One subsystem of AGORA2 Lactobacillus paracasei 32G, a genome-scale metabolic model of Lactobacillus paracasei 32G, version 2.01: 13 reactions and 18 genes.
Reactions are grouped by the subsystem they have in other AGORA2 strains.

1. ATP phosphoribosyltransferase, EC 2.4.2.17
   ATP + 5-Phospho-alpha-D-ribose 1-diphosphate => Diphosphate + 1-(5-Phosphoribosyl)-ATP  (cytoplasm)
   Genes: 1051652.3.1644_1.peg or 1051652.3.1645_2.peg or 1051652.3.1646_2.peg

2. phosphoribosyl-ATP pyrophosphatase, EC 3.6.1.31
   H2O + 1-(5-Phosphoribosyl)-ATP => H+ + Diphosphate + 1-(5-Phosphoribosyl)-AMP  (cytoplasm)
   Genes: 1051652.3.1636_4.peg

3. phosphoribosyl-AMP cyclohydrolase, EC 3.5.4.19
   H2O + 1-(5-Phosphoribosyl)-AMP => 1-(5-Phosphoribosyl)-5-[(5-phosphoribosylamino)methylideneamino]imidazole-4-carboxamide  (cytoplasm)
   Genes: 1051652.3.1637_5.peg

4. 1-(5-phosphoribosyl)-5-[(5-phosphoribosylamino)methylideneamino)imidazole-4-carboxamide isomerase, EC 5.3.1.16
   1-(5-Phosphoribosyl)-5-[(5-phosphoribosylamino)methylideneamino]imidazole-4-carboxamide <=> 5-[(5-phospho-1-deoxyribulos-1-ylamino)methylideneamino]-1-(5-phosphoribosyl)imidazole-4-carboxamide  (cytoplasm)
   Genes: 1051652.3.1639_6.peg

5. Imidazole-glycerol-3-phosphate synthase, EC 2.4.2.-
   L-glutamine + 5-[(5-phospho-1-deoxyribulos-1-ylamino)methylideneamino]-1-(5-phosphoribosyl)imidazole-4-carboxamide => 5-Amino-1-(5-Phospho-D-ribosyl)imidazole-4-carboxamide + D-erythro-1-(Imidazol-4-yl)glycerol 3-phosphate + L-glutamate + H+  (cytoplasm)
   Genes: 1051652.3.1640_7.peg

6. imidazoleglycerol-phosphate dehydratase, EC 4.2.1.19
   D-erythro-1-(Imidazol-4-yl)glycerol 3-phosphate => H2O + 3-(Imidazol-4-yl)-2-oxopropyl phosphate  (cytoplasm)
   Genes: 1051652.3.1641_8.peg

7. Histidinol-phosphate aminotransferase (EC 2.6.1.9)
   2-Oxoglutarate + L-Histidinol phosphate <=> L-glutamate + 3-(Imidazol-4-yl)-2-oxopropyl phosphate  (cytoplasm)
   Genes: 1051652.3.1634_9.peg

8. formimidoylglutamase, EC 3.5.3.8
   N-Formimidoyl-L-glutamate + H2O + H+ => Formamide + L-glutamate  (cytoplasm)
   Genes: LCA32G_RS10745

9. histidinol-phosphatase, EC 3.1.3.15
   H2O + L-Histidinol phosphate => L-Histidinol + phosphate  (cytoplasm)
   Genes: 1051652.3.1392_11.peg or 1051652.3.3021_14.peg

10. histidinol dehydrogenase, EC 1.1.1.23
   H2O + L-Histidinol + 2 NAD+ => 3 H+ + L-histidine + 2 NADH  (cytoplasm)
   Genes: 1051652.3.1642_15.peg or 1051652.3.1643_15.peg

11. Imidazole Acetaldeyde Dehydrogenase, EC 1.2.1.3
   H2O + imidazole-4-acetaldehyde + NAD+ => 2 H+ + imidazol-4-ylacetate + NADH  (cytoplasm)
   Genes: WP_003576331.1

12. N-Formyl-L-aspartate amidohydrolase
   H2O + N-Formyl-L-aspartate <=> L-aspartate + Formate  (cytoplasm)
   Genes: LCA32G_RS13830

13. Nforglu[c] amidohydrolase irreversible
   H2O + N-Formyl-L-glutamate => Formate + L-glutamate  (cytoplasm)
   Genes: LCA32G_RS08225 or WP_003575269.1

Genes: 1051652.3.1644_1.peg, 1051652.3.1645_2.peg, 1051652.3.1646_2.peg, LCA32G_RS10745, 1051652.3.1642_15.peg, 1051652.3.1643_15.peg, 1051652.3.1392_11.peg, 1051652.3.3021_14.peg, 1051652.3.1634_9.peg, 1051652.3.1640_7.peg, 1051652.3.1641_8.peg, WP_003576331.1, LCA32G_RS13830, LCA32G_RS08225, WP_003575269.1, 1051652.3.1637_5.peg, 1051652.3.1636_4.peg, 1051652.3.1639_6.peg

Subsystem: Histidine metabolism